Reactions with no subsystem in Arthrobacter sp. Leaf145 (part 2 of 3)
Subsystem of Arthrobacter_sp__Leaf145_SEED_model (roschlec/phdproject), a genome-scale metabolic model of Arthrobacter sp. Leaf145. It holds 389 reactions and 351 genes.

reaction | equation | compartment | EC | gene rule | PMID
rxn05377_c0: 12-methyl-3-hydroxy-tetra-decanoyl-ACP hydro-lyase | 12-methyl-3-hydroxy-tetra-decanoyl-ACP => H2O + 12-methyl-trans-tetra-dec-2-enoyl-ACP | cytosol_0 | 4.2.1.0 | unknown gene | -
rxn05378_c0: 12-methyl-trans-tetra-dec-2-enoyl-ACP:NADP+ oxidoreductase (A-specific) | NADPH + H+ + 12-methyl-trans-tetra-dec-2-enoyl-ACP => NADP + 12-methyl-tetra-decanoyl-ACP | cytosol_0 | 1.3.1.0 | fig|1736274.4.peg.2876 | -
rxn05379_c0: 12-methyl-tetra-decanoyl-ACP:malonyl-[acyl-carrier-protein] C-acyltransferase (decarboxylating) | Malonyl-acyl-carrierprotein- + 12-methyl-tetra-decanoyl-ACP => CO2 + ACP + 14-methyl-3-oxo-hexa-decanoyl-ACP | cytosol_0 | 2.3.1.0 | (fig|1736274.4.peg.423 or fig|1736274.4.peg.935) and fig|1736274.4.peg.933 | -
rxn05380_c0: 14-methyl-3-oxo-hexa-decanoyl-ACP:NADP+ oxidoreductase | NADPH + H+ + 14-methyl-3-oxo-hexa-decanoyl-ACP <=> NADP + 14-methyl-3-hydroxy-hexa-decanoyl-ACP | cytosol_0 | 1.1.1.0 | fig|1736274.4.peg.2899 or fig|1736274.4.peg.641 or fig|1736274.4.peg.952 or fig|1736274.4.peg.2158 or fig|1736274.4.peg.3251 or fig|1736274.4.peg.2146 or fig|1736274.4.peg.3263 or fig|1736274.4.peg.2456 or fig|1736274.4.peg.2607 or fig|1736274.4.peg.2800 or fig|1736274.4.peg.3309 or fig|1736274.4.peg.2875 or fig|1736274.4.peg.1183 or fig|1736274.4.peg.1653 or fig|1736274.4.peg.1182 or fig|1736274.4.peg.4082 or fig|1736274.4.peg.3276 or fig|1736274.4.peg.2133 or fig|1736274.4.peg.1941 | -
rxn05381_c0: 14-methyl-3-hydroxy-hexa-decanoyl-ACP hydro-lyase | 14-methyl-3-hydroxy-hexa-decanoyl-ACP => H2O + 14-methyl-trans-hexa-dec-2-enoyl-ACP | cytosol_0 | 4.2.1.0 | unknown gene | -
rxn05382_c0: 14-methyl-trans-hexa-dec-2-enoyl-ACP:NADP+ oxidoreductase (A-specific) | NADPH + H+ + 14-methyl-trans-hexa-dec-2-enoyl-ACP => NADP + 14-methyl-hexa-decanoyl-ACP | cytosol_0 | 1.3.1.0 | fig|1736274.4.peg.2876 | -
rxn05413_c0: 4-methyl-pentanoyl-ACP:malonyl-[acyl-carrier-protein] C-acyltransferase (decarboxylating) | Malonyl-acyl-carrierprotein- + 4-methyl-pentanoyl-ACP => CO2 + ACP + 6-methyl-3-oxo-heptanoyl-ACP | cytosol_0 | 2.3.1.0 | fig|1736274.4.peg.933 and (fig|1736274.4.peg.935 or fig|1736274.4.peg.423) | -
rxn05414_c0: 6-methyl-3-oxo-heptanoyl-ACP:NADP+ oxidoreductase | NADPH + H+ + 6-methyl-3-oxo-heptanoyl-ACP <=> NADP + 6-methyl-3-hydroxy-heptanoyl-ACP | cytosol_0 | 1.1.1.0 | fig|1736274.4.peg.2899 or fig|1736274.4.peg.641 or fig|1736274.4.peg.2158 or fig|1736274.4.peg.952 or fig|1736274.4.peg.2456 or fig|1736274.4.peg.2146 or fig|1736274.4.peg.3251 or fig|1736274.4.peg.3263 or fig|1736274.4.peg.2875 or fig|1736274.4.peg.3309 or fig|1736274.4.peg.2607 or fig|1736274.4.peg.2800 or fig|1736274.4.peg.2133 or fig|1736274.4.peg.4082 or fig|1736274.4.peg.3276 or fig|1736274.4.peg.1941 or fig|1736274.4.peg.1182 or fig|1736274.4.peg.1653 or fig|1736274.4.peg.1183 | -
rxn05417_c0: 6-methyl-heptanoyl-ACP:malonyl-[acyl-carrier-protein] C-acyltransferase (decarboxylating) | Malonyl-acyl-carrierprotein- + 6-methyl-heptanoyl-ACP => CO2 + ACP + 8-methyl-3-oxo-nonanoyl-ACP | cytosol_0 | 2.3.1.0 | (fig|1736274.4.peg.423 or fig|1736274.4.peg.935) and fig|1736274.4.peg.933 | -
rxn05418_c0: 8-methyl-3-oxo-nonanoyl-ACP:NADP+ oxidoreductase | NADPH + H+ + 8-methyl-3-oxo-nonanoyl-ACP <=> NADP + 8-methyl-3-hydroxy-nonanoyl-ACP | cytosol_0 | 1.1.1.0 | fig|1736274.4.peg.2456 or fig|1736274.4.peg.3263 or fig|1736274.4.peg.3251 or fig|1736274.4.peg.2146 or fig|1736274.4.peg.952 or fig|1736274.4.peg.2158 or fig|1736274.4.peg.641 or fig|1736274.4.peg.2899 or fig|1736274.4.peg.1941 or fig|1736274.4.peg.3276 or fig|1736274.4.peg.4082 or fig|1736274.4.peg.2133 or fig|1736274.4.peg.1183 or fig|1736274.4.peg.1653 or fig|1736274.4.peg.1182 or fig|1736274.4.peg.3309 or fig|1736274.4.peg.2875 or fig|1736274.4.peg.2800 or fig|1736274.4.peg.2607 | -
rxn05429_c0: 12-methyl-tridecanoyl-ACP:malonyl-[acyl-carrier-protein] C-acyltransferase (decarboxylating) | Malonyl-acyl-carrierprotein- + 12-methyl-tridecanoyl-ACP => CO2 + ACP + 14-methyl-3-oxo-pentadecanoyl-ACP | cytosol_0 | 2.3.1.0 | (fig|1736274.4.peg.935 or fig|1736274.4.peg.423) and fig|1736274.4.peg.933 | -
rxn05430_c0: 14-methyl-3-oxo-pentadecanoyl-ACP:NADP+ oxidoreductase | NADPH + H+ + 14-methyl-3-oxo-pentadecanoyl-ACP <=> NADP + 14-methyl-3-hydroxy-pentadecanoyl-ACP | cytosol_0 | 1.1.1.0 | fig|1736274.4.peg.1941 or fig|1736274.4.peg.2133 or fig|1736274.4.peg.3276 or fig|1736274.4.peg.4082 or fig|1736274.4.peg.1182 or fig|1736274.4.peg.1653 or fig|1736274.4.peg.1183 or fig|1736274.4.peg.2875 or fig|1736274.4.peg.3309 or fig|1736274.4.peg.2800 or fig|1736274.4.peg.2607 or fig|1736274.4.peg.2456 or fig|1736274.4.peg.3263 or fig|1736274.4.peg.2146 or fig|1736274.4.peg.3251 or fig|1736274.4.peg.2158 or fig|1736274.4.peg.952 or fig|1736274.4.peg.2899 or fig|1736274.4.peg.641 | -
rxn05388_c0: 5-methyl-hexanoyl-ACP:malonyl-[acyl-carrier-protein] C-acyltransferase (decarboxylating) | Malonyl-acyl-carrierprotein- + 5-methyl-hexanoyl-ACP => CO2 + ACP + 7-methyl-3-oxo-octanoyl-ACP | cytosol_0 | 2.3.1.0 | fig|1736274.4.peg.933 and (fig|1736274.4.peg.423 or fig|1736274.4.peg.935) | -
rxn05389_c0: 7-methyl-3-oxo-octanoyl-ACP:NADP+ oxidoreductase | NADPH + H+ + 7-methyl-3-oxo-octanoyl-ACP <=> NADP + 7-methyl-3-hydroxy-octanoyl-ACP | cytosol_0 | 1.1.1.0 | fig|1736274.4.peg.952 or fig|1736274.4.peg.2158 or fig|1736274.4.peg.2899 or fig|1736274.4.peg.641 or fig|1736274.4.peg.2456 or fig|1736274.4.peg.3263 or fig|1736274.4.peg.3251 or fig|1736274.4.peg.2146 or fig|1736274.4.peg.3309 or fig|1736274.4.peg.2875 or fig|1736274.4.peg.2800 or fig|1736274.4.peg.2607 or fig|1736274.4.peg.1941 or fig|1736274.4.peg.3276 or fig|1736274.4.peg.4082 or fig|1736274.4.peg.2133 or fig|1736274.4.peg.1183 or fig|1736274.4.peg.1653 or fig|1736274.4.peg.1182 | -
rxn05390_c0: 7-methyl-3-hydroxy-octanoyl-ACP hydro-lyase | 7-methyl-3-hydroxy-octanoyl-ACP => 7-methyl-trans-oct-2-enoyl-ACP + H2O | cytosol_0 | 4.2.1.0 | unknown gene | -
rxn05391_c0: 7-methyl-trans-oct-2-enoyl-ACP:NADP+ oxidoreductase (A-specific) | NADPH + H+ + 7-methyl-trans-oct-2-enoyl-ACP => NADP + 7-methyl-octanoyl-ACP | cytosol_0 | 1.3.1.0 | fig|1736274.4.peg.2876 | -
rxn05363_c0: 4-methyl-hexanoyl-ACP:malonyl-[acyl-carrier-protein] C-acyltransferase (decarboxylating) | Malonyl-acyl-carrierprotein- + 4-methyl-hexanoyl-ACP => CO2 + ACP + 6-methyl-3-oxo-octanoyl-ACP | cytosol_0 | 2.3.1.0 | (fig|1736274.4.peg.935 or fig|1736274.4.peg.423) and fig|1736274.4.peg.933 | -
rxn05364_c0: 6-methyl-3-oxo-octanoyl-ACP:NADP+ oxidoreductase | NADPH + H+ + 6-methyl-3-oxo-octanoyl-ACP <=> NADP + 6-methyl-3-hydroxy-octanoyl-ACP | cytosol_0 | 1.1.1.0 | fig|1736274.4.peg.2800 or fig|1736274.4.peg.2607 or fig|1736274.4.peg.2875 or fig|1736274.4.peg.3309 or fig|1736274.4.peg.1183 or fig|1736274.4.peg.1653 or fig|1736274.4.peg.1182 or fig|1736274.4.peg.1941 or fig|1736274.4.peg.3276 or fig|1736274.4.peg.4082 or fig|1736274.4.peg.2133 or fig|1736274.4.peg.952 or fig|1736274.4.peg.2158 or fig|1736274.4.peg.2899 or fig|1736274.4.peg.641 or fig|1736274.4.peg.3263 or fig|1736274.4.peg.3251 or fig|1736274.4.peg.2146 or fig|1736274.4.peg.2456 | -
rxn05365_c0: 6-methyl-3-hydroxy-octanoyl-ACP hydro-lyase | 6-methyl-3-hydroxy-octanoyl-ACP => 6-methyl-trans-oct-2-enoyl-ACP + H2O | cytosol_0 | 4.2.1.0 | unknown gene | -
rxn05366_c0: 6-methyl-trans-oct-2-enoyl-ACP:NADP+ oxidoreductase (A-specific) | NADPH + H+ + 6-methyl-trans-oct-2-enoyl-ACP => NADP + 6-methyl-octanoyl-ACP | cytosol_0 | 1.3.1.0 | fig|1736274.4.peg.2876 | -
rxn05460_c0: 3-Oxooctodecanoyl-ACP:malonyl-[acyl-carrier-protein] C-acyltransferase (decarboxylating) | hexadecanoyl-acp + Malonyl-acyl-carrierprotein- => CO2 + ACP + 3-Oxooctodecanoyl-ACP | cytosol_0 | 2.3.1.0 | (fig|1736274.4.peg.935 or fig|1736274.4.peg.423) and fig|1736274.4.peg.933 | -
rxn05461_c0: 3-Hydroxyoctodecanoyl-ACP:NADP+ oxidoreductase | NADPH + H+ + 3-Oxooctodecanoyl-ACP <=> NADP + 3-Hydroxyoctodecanoyl-ACP | cytosol_0 | 1.1.1.0 | fig|1736274.4.peg.2875 or fig|1736274.4.peg.3309 or fig|1736274.4.peg.2800 or fig|1736274.4.peg.2607 or fig|1736274.4.peg.1941 or fig|1736274.4.peg.2133 or fig|1736274.4.peg.4082 or fig|1736274.4.peg.3276 or fig|1736274.4.peg.1182 or fig|1736274.4.peg.1653 or fig|1736274.4.peg.1183 or fig|1736274.4.peg.2158 or fig|1736274.4.peg.952 or fig|1736274.4.peg.641 or fig|1736274.4.peg.2899 or fig|1736274.4.peg.2456 or fig|1736274.4.peg.3263 or fig|1736274.4.peg.2146 or fig|1736274.4.peg.3251 | -
rxn05421_c0: 8-methyl-nonanoyl-ACP:malonyl-[acyl-carrier-protein] C-acyltransferase (decarboxylating) | Malonyl-acyl-carrierprotein- + 8-methyl-nonanoyl-ACP => CO2 + ACP + 10-methyl-3-oxo-undecanoyl-ACP | cytosol_0 | 2.3.1.0 | (fig|1736274.4.peg.935 or fig|1736274.4.peg.423) and fig|1736274.4.peg.933 | -
rxn05422_c0: 10-methyl-3-oxo-undecanoyl-ACP:NADP+ oxidoreductase | NADPH + H+ + 10-methyl-3-oxo-undecanoyl-ACP <=> NADP + 10-methyl-3-hydroxy-undecanoyl-ACP | cytosol_0 | 1.1.1.0 | fig|1736274.4.peg.1653 or fig|1736274.4.peg.1182 or fig|1736274.4.peg.1183 or fig|1736274.4.peg.2133 or fig|1736274.4.peg.3276 or fig|1736274.4.peg.4082 or fig|1736274.4.peg.1941 or fig|1736274.4.peg.2607 or fig|1736274.4.peg.2800 or fig|1736274.4.peg.2875 or fig|1736274.4.peg.3309 or fig|1736274.4.peg.2146 or fig|1736274.4.peg.3251 or fig|1736274.4.peg.3263 or fig|1736274.4.peg.2456 or fig|1736274.4.peg.2899 or fig|1736274.4.peg.641 or fig|1736274.4.peg.2158 or fig|1736274.4.peg.952 | -
rxn05425_c0: 10-methyl-undecanoyl-ACP:malonyl-[acyl-carrier-protein] C-acyltransferase (decarboxylating) | Malonyl-acyl-carrierprotein- + 10-methyl-undecanoyl-ACP => CO2 + ACP + 12-methyl-3-oxo-tridecanoyl-ACP | cytosol_0 | 2.3.1.0 | (fig|1736274.4.peg.423 or fig|1736274.4.peg.935) and fig|1736274.4.peg.933 | -
rxn05426_c0: 12-methyl-3-oxo-tridecanoyl-ACP:NADP+ oxidoreductase | NADPH + H+ + 12-methyl-3-oxo-tridecanoyl-ACP <=> NADP + 12-methyl-3-hydroxy-tridecanoyl-ACP | cytosol_0 | 1.1.1.0 | fig|1736274.4.peg.2146 or fig|1736274.4.peg.3251 or fig|1736274.4.peg.3263 or fig|1736274.4.peg.2456 or fig|1736274.4.peg.2899 or fig|1736274.4.peg.641 or fig|1736274.4.peg.2158 or fig|1736274.4.peg.952 or fig|1736274.4.peg.1653 or fig|1736274.4.peg.1182 or fig|1736274.4.peg.1183 or fig|1736274.4.peg.2133 or fig|1736274.4.peg.3276 or fig|1736274.4.peg.4082 or fig|1736274.4.peg.1941 or fig|1736274.4.peg.2607 or fig|1736274.4.peg.2800 or fig|1736274.4.peg.2875 or fig|1736274.4.peg.3309 | -
rxn05385_c0: 5-methyl-3-oxo-hexanoyl-ACP:NADP+ oxidoreductase | NADPH + H+ + 5-methyl-3-oxo-hexanoyl-ACP <=> NADP + 5-methyl-3-hydroxy-hexanoyl-ACP | cytosol_0 | 1.1.1.0 | fig|1736274.4.peg.2456 or fig|1736274.4.peg.2146 or fig|1736274.4.peg.3251 or fig|1736274.4.peg.3263 or fig|1736274.4.peg.2899 or fig|1736274.4.peg.641 or fig|1736274.4.peg.2158 or fig|1736274.4.peg.952 or fig|1736274.4.peg.2133 or fig|1736274.4.peg.4082 or fig|1736274.4.peg.3276 or fig|1736274.4.peg.1941 or fig|1736274.4.peg.1653 or fig|1736274.4.peg.1182 or fig|1736274.4.peg.1183 or fig|1736274.4.peg.3309 or fig|1736274.4.peg.2875 or fig|1736274.4.peg.2607 or fig|1736274.4.peg.2800 | -
rxn05386_c0: 5-methyl-3-hydroxy-hexanoyl-ACP hydro-lyase | 5-methyl-3-hydroxy-hexanoyl-ACP => 5-methyl-trans-hex-2-enoyl-ACP + H2O | cytosol_0 | 4.2.1.0 | unknown gene | -
rxn05387_c0: 5-methyl-trans-hex-2-enoyl-ACP:NADP+ oxidoreductase (A-specific) | NADPH + H+ + 5-methyl-trans-hex-2-enoyl-ACP => NADP + 5-methyl-hexanoyl-ACP | cytosol_0 | 1.3.1.0 | fig|1736274.4.peg.2876 | -
rxn05410_c0: 4-methyl-3-oxo-pentanoyl-ACP:NADP+ oxidoreductase | NADPH + H+ + 4-methyl-3-oxo-pentanoyl-ACP <=> NADP + 4-methyl-3-hydroxy-pentanoyl-ACP | cytosol_0 | 1.1.1.0 | fig|1736274.4.peg.3251 or fig|1736274.4.peg.2146 or fig|1736274.4.peg.3263 or fig|1736274.4.peg.2456 or fig|1736274.4.peg.2899 or fig|1736274.4.peg.641 or fig|1736274.4.peg.952 or fig|1736274.4.peg.2158 or fig|1736274.4.peg.1183 or fig|1736274.4.peg.1653 or fig|1736274.4.peg.1182 or fig|1736274.4.peg.3276 or fig|1736274.4.peg.4082 or fig|1736274.4.peg.2133 or fig|1736274.4.peg.1941 or fig|1736274.4.peg.2607 or fig|1736274.4.peg.2800 or fig|1736274.4.peg.2875 or fig|1736274.4.peg.3309 | -
rxn05360_c0: 4-methyl-3-oxo-hexanoyl-ACP:NADP+ oxidoreductase | NADPH + H+ + 4-methyl-3-oxo-hexanoyl-ACP <=> NADP + 4-methyl-3-hydroxy-hexanoyl-ACP | cytosol_0 | 1.1.1.0 | fig|1736274.4.peg.1941 or fig|1736274.4.peg.2133 or fig|1736274.4.peg.4082 or fig|1736274.4.peg.3276 or fig|1736274.4.peg.1653 or fig|1736274.4.peg.1182 or fig|1736274.4.peg.1183 or fig|1736274.4.peg.2875 or fig|1736274.4.peg.3309 or fig|1736274.4.peg.2800 or fig|1736274.4.peg.2607 or fig|1736274.4.peg.2456 or fig|1736274.4.peg.3263 or fig|1736274.4.peg.2146 or fig|1736274.4.peg.3251 or fig|1736274.4.peg.2158 or fig|1736274.4.peg.952 or fig|1736274.4.peg.641 or fig|1736274.4.peg.2899 | -
rxn05361_c0: 4-methyl-3-hydroxy-hexanoyl-ACP hydro-lyase | 4-methyl-3-hydroxy-hexanoyl-ACP => 4-methyl-trans-hex-2-enoyl-ACP + H2O | cytosol_0 | 4.2.1.0 | unknown gene | -
rxn05362_c0: 4-methyl-trans-hex-2-enoyl-ACP:NADP+ oxidoreductase (A-specific) | NADPH + H+ + 4-methyl-trans-hex-2-enoyl-ACP => NADP + 4-methyl-hexanoyl-ACP | cytosol_0 | 1.3.1.0 | fig|1736274.4.peg.2876 | -
rxn10311_c0: anteisoheptadecanoyl-lipoteichoic acid synthesis (n=24), linked, N-acetylglucosamine substituted | 24 UDP-N-acetylglucosamine + Anteisoheptadecanoyllipoteichoic acid (n=24), linked, unsubstituted <=> 24 UDP + Anteisoheptadecanoyllipoteichoic acid (n=24), linked, N-acetyl-D-glucosamine | cytosol_0 | 2.7.8.- | fig|1736274.4.peg.770 | -
rxn02632_c0: (S,S)-Butane-2,3-diol:NAD+ oxidoreductase | NAD + (S,S)-2,3-Butanediol <=> NADH + H+ + (S)-Acetoin | cytosol_0 | - | fig|1736274.4.peg.167 | -
rxn13783_c0: DNA replication | => DNA replication | cytosol_0 | - | fig|1736274.4.peg.3481 and fig|1736274.4.peg.1439 and unknown gene and (fig|1736274.4.peg.3535 or fig|1736274.4.peg.3927) and unknown gene and fig|1736274.4.peg.4141 and fig|1736274.4.peg.4053 and fig|1736274.4.peg.2503 and fig|1736274.4.peg.3486 and fig|1736274.4.peg.4043 and fig|1736274.4.peg.907 and unknown gene and (fig|1736274.4.peg.3150 or fig|1736274.4.peg.2792) and fig|1736274.4.peg.3020 and fig|1736274.4.peg.1548 and fig|1736274.4.peg.4140 and (fig|1736274.4.peg.4087 or fig|1736274.4.peg.3074) and (fig|1736274.4.peg.2564 or fig|1736274.4.peg.194) and fig|1736274.4.peg.3480 and fig|1736274.4.peg.3485 and fig|1736274.4.peg.3008 and fig|1736274.4.peg.3668 and fig|1736274.4.peg.55 | -
rxn03046_c0: ATP:guanidinoethyyl-methyl-phosphate phosphotransferase | ATP + Guanidinoethyl methyl phosphate <=> ADP + H+ + N'-Phosphoguanidinoethyl methyl phosphate | cytosol_0 | 2.7.3.7 | fig|1736274.4.peg.361 | -
rxn09240_c0: Sulfate adenyltransferase | H2O + ATP + GTP + Sulfate <=> Phosphate + PPi + GDP + H+ + APS | cytosol_0 | - | fig|1736274.4.peg.248 and fig|1736274.4.peg.247 | -
rxn05256_c0: AMP sulfite thioredoxin disulfide oxidoreductaseadenosine 5 phosphosulfate forming | APS + trdrd => AMP + H+ + Sulfite + trdox | cytosol_0 | 1.8.4.10 | fig|1736274.4.peg.246 and fig|1736274.4.peg.246 | -
rxn05902_c0: sulphite reductase | 3 H2O + H2S + 3 Oxidizedferredoxin <=> 6 H+ + Sulfite + 3 Reducedferredoxin | cytosol_0 | 1.8.7.1 | fig|1736274.4.peg.245 | -
rxn05937_c0: Ferredoxin:NADP+ oxidoreductase | NADP + H+ + Reducedferredoxin <=> NADPH + Oxidizedferredoxin | cytosol_0 | 1.18.1.2 | fig|1736274.4.peg.261 or fig|1736274.4.peg.281 | -
rxn07438_c0: peptide-methionine:thioredoxin-disulfide S-oxidoreductase | H2O + trdox + Peptide-L-methionine <=> trdrd + Peptide-L-methionine (R)-S-oxide | cytosol_0 | 1.8.4.12 | fig|1736274.4.peg.4013 | -
rxn05733_c0: O3 acetyl L serine thiosulfate 2 amino 2 carboxyethyltransferase reducing L cysteine forming | H2S2O3 + O-Acetyl-L-serine + trdrd => Acetate + H+ + Sulfite + L-Cysteine + trdox | cytosol_0 | 2.5.1.47, 2.5.1.49 | fig|1736274.4.peg.954 or fig|1736274.4.peg.1261 | -
rxn00265_c0: citrate oxaloacetate lyase forming acetate from the pro S carboxymethyl group of citrate | Citrate <=> Acetate + Oxaloacetate | cytosol_0 | 4.1.3.6 | fig|1736274.4.peg.344 | -
biomass2: coreBiomass | 1.8225 NADPH + 0.8977 D-Erythrose4-phosphate + 0.5191 Phosphoenolpyruvate + 3.547 NAD + 41.257 H2O + 3.7478 Acetyl-CoA + 41.257 ATP + 2.8328 Pyruvate + 1.496 3-Phosphoglycerate + 1.7867 Oxaloacetate + 0.0709 D-fructose-6-phosphate + 0.8977 ribose-5-phosphate + 0.129 Glyceraldehyde3-phosphate + 1.0789 2-Oxoglutarate + 0.205 D-glucose-6-phosphate => 3.547 NADH + 1.8225 NADP + 41.257 ADP + 3.7478 CoA + 41.257 Phosphate + 46.6265 H+ + Biomass | cytosol_0 | - | - | -
rxn09296_c0: hydrogen peroxide reductase (thioredoxin) | H2O2 + trdrd => 2 H2O + trdox | cytosol_0 | 1.11.1.- | fig|1736274.4.peg.3495 | -
rxn02898_c0: O-Succinylbenzoyl-CoA 1,4-dihydroxy-2-naphthoate-lyase | Succinylbenzoyl-CoA => CoA + 1-4-Dihydroxy-2-naphthoate | cytosol_0 | 4.1.3.36 | fig|1736274.4.peg.117 or (fig|1736274.4.peg.1956 or fig|1736274.4.peg.4276) | -
rxn00771_c0: ATP:D-ribose-5-phosphate 1-phosphotransferase | ATP + H+ + ribose-5-phosphate <=> ADP + Ribose 1,5-bisphosphate | cytosol_0 | 2.7.1.18 | fig|1736274.4.peg.4038 | -
rxn08807_c0: Lysophospholipase L1 (2-acylglycerophosphoethanolamine, n-C16:1) (periplasm) | H2O + 1-Acyl-sn-glycero-3-phosphoethanolamine hexadec-9-enoyl <=> H+ + Glycerophosphoethanolamine + hexadecenoate | cytosol_0 | 3.1.1.5 | fig|1736274.4.peg.2987 or fig|1736274.4.peg.2166 or fig|1736274.4.peg.2988 | -
rxn08838_c0: Lysophospholipase L2 (2-acylglycerophosphoethanolamine, n-C12:0) | H2O + 2-Acyl-sn-glycero-3-phosphoethanolamine dodecanoyl <=> H+ + Glycerophosphoethanolamine + ddca | cytosol_0 | 3.1.1.5 | fig|1736274.4.peg.2987 or fig|1736274.4.peg.2988 or fig|1736274.4.peg.2166 | -
rxn08809_c0: Lysophospholipase L1 (2-acylglycerophosphoethanolamine, n-C18:1) (periplasm) | H2O + L-2-Lysophosphatidylethanolamine <=> H+ + Glycerophosphoethanolamine + octadecenoate | cytosol_0 | 3.1.1.5 | fig|1736274.4.peg.2987 or fig|1736274.4.peg.2166 or fig|1736274.4.peg.2988 | -
rxn08841_c0: Lysophospholipase L2 (2-acylglycerophosphoethanolamine, n-C16:0) | H2O + 2-Acyl-sn-glycero-3-phosphoethanolamine (n-C16:0) <=> H+ + Palmitate + Glycerophosphoethanolamine | cytosol_0 | 3.1.1.5 | fig|1736274.4.peg.2987 or fig|1736274.4.peg.2166 or fig|1736274.4.peg.2988 | -
rxn08799_c0: Lysophospholipase L1 (2-acylglycerophosphotidate, n-C16:0) (periplasm) | H2O + 1-hexadecanoyl-sn-glycerol 3-phosphate <=> 2 H+ + Glycerol-3-phosphate + Palmitate | cytosol_0 | 3.1.1.5 | fig|1736274.4.peg.2987 or fig|1736274.4.peg.2988 or fig|1736274.4.peg.2166 | -
rxn08817_c0: Lysophospholipase L2 (2-acylglycerophosphotidate, n-C12:0) | H2O + 2-dodecanoyl-sn-glycerol 3-phosphate <=> 2 H+ + Glycerol-3-phosphate + ddca | cytosol_0 | 3.1.1.5 | fig|1736274.4.peg.2987 or fig|1736274.4.peg.2988 or fig|1736274.4.peg.2166 | -
rxn08796_c0: Lysophospholipase L1 (2-acylglycerophosphotidate, n-C12:0) (periplasm) | H2O + 1-dodecanoyl-sn-glycerol 3-phosphate <=> H+ + Glycerol-3-phosphate + ddca | cytosol_0 | 3.1.1.5 | fig|1736274.4.peg.2166 or fig|1736274.4.peg.2988 or fig|1736274.4.peg.2987 | -
rxn08823_c0: Lysophospholipase L2 (2-acylglycerophosphotidate, n-C18:1) | H2O + 2-octadec-11-enoyl-sn-glycerol 3-phosphate <=> 2 H+ + Glycerol-3-phosphate + octadecenoate | cytosol_0 | 3.1.1.5 | fig|1736274.4.peg.2166 or fig|1736274.4.peg.2988 or fig|1736274.4.peg.2987 | -
rxn08802_c0: Lysophospholipase L1 (2-acylglycerophosphotidate, n-C18:1) (periplasm) | H2O + 1-octadec-11-enoyl-sn-glycerol 3-phosphate <=> 2 H+ + Glycerol-3-phosphate + octadecenoate | cytosol_0 | 3.1.1.5 | fig|1736274.4.peg.2987 or fig|1736274.4.peg.2988 or fig|1736274.4.peg.2166 | -
rxn09111_c0: Phosphatidylglycerol synthase (n-C16:0) | Glycerol-3-phosphate + CDP-1,2-dihexadecanoylglycerol <=> CMP + Phosphatidylglycerophosphate dihexadecanoyl | cytosol_0 | 2.7.8.5 | fig|1736274.4.peg.4220 or fig|1736274.4.peg.3071 or fig|1736274.4.peg.2571 | -
rxn09114_c0: Phosphatidylglycerol synthase (n-C18:1) | Glycerol-3-phosphate + CDP-1,2-dioctadec-11-enoylglycerol <=> CMP + Phosphatidylglycerophosphate dioctadec-11-enoyl | cytosol_0 | 2.7.8.5 | fig|1736274.4.peg.4220 or fig|1736274.4.peg.3071 or fig|1736274.4.peg.2571 | -
rxn08822_c0: Lysophospholipase L2 (2-acylglycerophosphotidate, n-C18:0) | H2O + 2-octadecanoyl-sn-glycerol 3-phosphate <=> 2 H+ + Glycerol-3-phosphate + ocdca | cytosol_0 | 3.1.1.5 | fig|1736274.4.peg.2987 or fig|1736274.4.peg.2166 or fig|1736274.4.peg.2988 | -
rxn14017_c0: sn-glycerol 3-phosphate:ubiquinone oxidoreductase | Glycerol-3-phosphate + Q <=> Glycerone-phosphate + QH2 | cytosol_0 | 1.1.5.3 | fig|1736274.4.peg.488 or fig|1736274.4.peg.3015 | -
rxn14229_c0: sn-glycerol 3-phosphate:quinone oxidoreductase | Glycerol-3-phosphate + Chinone <=> Glycerone-phosphate + Quinol | cytosol_0 | 1.1.5.3 | fig|1736274.4.peg.3015 or fig|1736274.4.peg.488 | -
rxn08025_c0: Arbutin 6-phosphate glucohydrolase | H2O + Arbutin-6P <=> D-glucose-6-phosphate + Quinol | cytosol_0 | 3.2.1.86 | fig|1736274.4.peg.466 | -
rxn00609_c0: myo Inositol 1 phosphate synthase | Inositol 1-phosphate <=> D-glucose-6-phosphate | cytosol_0 | - | fig|1736274.4.peg.462 | -
rxn00558_c0: D glucose 6 phosphate aldose ketose isomerase | D-glucose-6-phosphate <=> D-fructose-6-phosphate | cytosol_0 | 5.3.1.9 | fig|1736274.4.peg.2847 | -
rxn04043_c0: ADP:D-fructose-6-phosphate 1-phosphotransferase | ADP + D-fructose-6-phosphate <=> AMP + 2 H+ + D-fructose-1,6-bisphosphate | cytosol_0 | 2.7.1.146 | fig|1736274.4.peg.2176 or fig|1736274.4.peg.1251 | -
rxn00546_c0: D-Mannitol-1-phosphate:NAD+ 5-oxidoreductase | NAD + D-mannitol-1-phosphate <=> NADH + H+ + D-fructose-6-phosphate | cytosol_0 | 1.1.1.17 | fig|1736274.4.peg.2030 or fig|1736274.4.peg.2030 | -
rxn00547_c0: ATP:D-fructose 6-phosphotransferase | ATP + D-Fructose <=> ADP + H+ + D-fructose-6-phosphate | cytosol_0 | 2.7.1.1, 2.7.1.4 | fig|1736274.4.peg.3630 or fig|1736274.4.peg.3430 or fig|1736274.4.peg.1841 | -
rxn00559_c0: D mannose 6 phosphate aldose ketose isomerase | D-mannose-6-phosphate <=> D-fructose-6-phosphate | cytosol_0 | 5.3.1.8 | fig|1736274.4.peg.2397 or fig|1736274.4.peg.1188 | -
rxn00550_c0: beta D fructose 2 6 bisphosphate 2 phosphohydrolase | H2O + D-Fructose 2,6-bisphosphate <=> Phosphate + 2 H+ + D-fructose-6-phosphate | cytosol_0 | 3.1.3.46 | fig|1736274.4.peg.1411 | -
rxn08801_c0: Lysophospholipase L1 (2-acylglycerophosphotidate, n-C18:0) (periplasm) | H2O + 1-octadecanoyl-sn-glycerol 3-phosphate <=> H+ + Glycerol-3-phosphate + ocdca | cytosol_0 | 3.1.1.5 | fig|1736274.4.peg.2166 or fig|1736274.4.peg.2988 or fig|1736274.4.peg.2987 | -
rxn08821_c0: Lysophospholipase L2 (2-acylglycerophosphotidate, n-C16:1) | H2O + 2-hexadec-9-enoyl-sn-glycerol 3-phosphate <=> 2 H+ + Glycerol-3-phosphate + hexadecenoate | cytosol_0 | 3.1.1.5 | fig|1736274.4.peg.2988 or fig|1736274.4.peg.2166 or fig|1736274.4.peg.2987 | -
rxn08820_c0: Lysophospholipase L2 (2-acylglycerophosphotidate, n-C16:0) | H2O + 2-hexadecanoyl-sn-glycerol 3-phosphate <=> 2 H+ + Glycerol-3-phosphate + Palmitate | cytosol_0 | 3.1.1.5 | fig|1736274.4.peg.2166 or fig|1736274.4.peg.2988 or fig|1736274.4.peg.2987 | -
rxn09110_c0: Phosphatidylglycerol synthase (n-C14:1) | Glycerol-3-phosphate + CDP-1,2-ditetradec-7-enoylglycerol <=> CMP + Phosphatidylglycerophosphate ditetradec-7-enoyl | cytosol_0 | 2.7.8.5 | fig|1736274.4.peg.4220 or fig|1736274.4.peg.3071 or fig|1736274.4.peg.2571 | -
rxn08818_c0: Lysophospholipase L2 (2-acylglycerophosphotidate, n-C14:0) | H2O + 2-tetradecanoyl-sn-glycerol 3-phosphate <=> 2 H+ + Glycerol-3-phosphate + Myristic acid | cytosol_0 | 3.1.1.5 | fig|1736274.4.peg.2166 or fig|1736274.4.peg.2988 or fig|1736274.4.peg.2987 | -
rxn08800_c0: Lysophospholipase L1 (2-acylglycerophosphotidate, n-C16:1) (periplasm) | H2O + 1-hexadec-9-enoyl-sn-glycerol 3-phosphate <=> 2 H+ + Glycerol-3-phosphate + hexadecenoate | cytosol_0 | 3.1.1.5 | fig|1736274.4.peg.2988 or fig|1736274.4.peg.2166 or fig|1736274.4.peg.2987 | -
rxn08797_c0: Lysophospholipase L1 (2-acylglycerophosphotidate, n-C14:0) (periplasm) | H2O + 1-tetradecanoyl-sn-glycerol 3-phosphate <=> H+ + Glycerol-3-phosphate + Myristic acid | cytosol_0 | 3.1.1.5 | fig|1736274.4.peg.2166 or fig|1736274.4.peg.2988 or fig|1736274.4.peg.2987 | -
rxn09112_c0: Phosphatidylglycerol synthase (n-C16:1) | Glycerol-3-phosphate + CDP-1,2-dihexadec-9-enoylglycerol <=> CMP + Phosphatidylglycerophosphate dihexadec-9-enoyl | cytosol_0 | 2.7.8.5 | fig|1736274.4.peg.2571 or fig|1736274.4.peg.3071 or fig|1736274.4.peg.4220 | -
rxn08839_c0: Lysophospholipase L2 (2-acylglycerophosphoethanolamine, n-C14:0) | H2O + 2-Acyl-sn-glycero-3-phosphoethanolamine tetradecanoyl <=> H+ + Glycerophosphoethanolamine + Myristic acid | cytosol_0 | 3.1.1.5 | fig|1736274.4.peg.2988 or fig|1736274.4.peg.2166 or fig|1736274.4.peg.2987 | -
rxn08844_c0: Lysophospholipase L2 (2-acylglycerophosphoethanolamine, n-C18:1) | H2O + 2-Acyl-sn-glycero-3-phosphoethanolamine octadec-11-enoyl <=> H+ + Glycerophosphoethanolamine + octadecenoate | cytosol_0 | 3.1.1.5 | fig|1736274.4.peg.2987 or fig|1736274.4.peg.2166 or fig|1736274.4.peg.2988 | -
rxn08843_c0: Lysophospholipase L2 (2-acylglycerophosphoethanolamine, n-C18:0) | H2O + 2-Acyl-sn-glycero-3-phosphoethanolamine (n-C18:0) <=> H+ + Glycerophosphoethanolamine + ocdca | cytosol_0 | 3.1.1.5 | fig|1736274.4.peg.2988 or fig|1736274.4.peg.2166 or fig|1736274.4.peg.2987 | -
rxn08804_c0: Lysophospholipase L1 (2-acylglycerophosphoethanolamine, n-C14:0) (periplasm) | H2O + 1-Acyl-sn-glycero-3-phosphoethanolamine tetradecanoyl <=> H+ + Glycerophosphoethanolamine + Myristic acid | cytosol_0 | 3.1.1.5 | fig|1736274.4.peg.2987 or fig|1736274.4.peg.2988 or fig|1736274.4.peg.2166 | -
rxn08803_c0: Lysophospholipase L1 (2-acylglycerophosphoethanolamine, n-C12:0) (periplasm) | H2O + 1-Acyl-sn-glycero-3-phosphoethanolamine dodecanoyl <=> H+ + Glycerophosphoethanolamine + ddca | cytosol_0 | 3.1.1.5 | fig|1736274.4.peg.2987 or fig|1736274.4.peg.2166 or fig|1736274.4.peg.2988 | -
rxn08806_c0: Lysophospholipase L1 (2-acylglycerophosphoethanolamine, n-C16:0) (periplasm) | H2O + 1-Acyl-sn-glycero-3-phosphoethanolamine hexadecanoyl <=> H+ + Palmitate + Glycerophosphoethanolamine | cytosol_0 | 3.1.1.5 | fig|1736274.4.peg.2988 or fig|1736274.4.peg.2166 or fig|1736274.4.peg.2987 | -
rxn08813_c0: Lysophospholipase L1 (2-acylglycerophosphoglycerol, n-C16:0) (periplasm) | H2O + 1-Acyl-sn-glycero-3-phosphoglycerol hexadecanoyl <=> H+ + Palmitate + Glycerophosphoglycerol | cytosol_0 | 3.1.1.5 | fig|1736274.4.peg.2988 or fig|1736274.4.peg.2166 or fig|1736274.4.peg.2987 | -
rxn08848_c0: Lysophospholipase L2 (2-acylglycerophosphoglycerol, n-C16:0) | H2O + 2-Acyl-sn-glycero-3-phosphoglycerol hexadecanoyl <=> H+ + Palmitate + Glycerophosphoglycerol | cytosol_0 | 3.1.1.5 | fig|1736274.4.peg.2166 or fig|1736274.4.peg.2988 or fig|1736274.4.peg.2987 | -
rxn08669_c0: Glycerophosphodiester phosphodiesterase (Glycerophosphoglycerol) | H2O + Glycerophosphoglycerol => H+ + Glycerol-3-phosphate + Glycerol | cytosol_0 | 3.1.4.46 | fig|1736274.4.peg.1835 or fig|1736274.4.peg.3424 or fig|1736274.4.peg.3866 | -
rxn08814_c0: Lysophospholipase L1 (2-acylglycerophosphoglycerol, n-C16:1) (periplasm) | H2O + 1-Acyl-sn-glycero-3-phosphoglycerol hexadec-9-enoyl <=> H+ + Glycerophosphoglycerol + hexadecenoate | cytosol_0 | 3.1.1.5 | fig|1736274.4.peg.2987 or fig|1736274.4.peg.2988 or fig|1736274.4.peg.2166 | -
rxn08845_c0: Lysophospholipase L2 (2-acylglycerophosphoglycerol, n-C12:0) | H2O + 2-Acyl-sn-glycero-3-phosphoglycerol dodecanoyl <=> H+ + ddca + Glycerophosphoglycerol | cytosol_0 | 3.1.1.5 | fig|1736274.4.peg.2987 or fig|1736274.4.peg.2166 or fig|1736274.4.peg.2988 | -
rxn08810_c0: Lysophospholipase L1 (2-acylglycerophosphoglycerol, n-C12:0) (periplasm) | H2O + 1-Acyl-sn-glycero-3-phosphoglycerol dodecanoyl <=> H+ + ddca + Glycerophosphoglycerol | cytosol_0 | 3.1.1.5 | fig|1736274.4.peg.2988 or fig|1736274.4.peg.2166 or fig|1736274.4.peg.2987 | -
rxn08815_c0: Lysophospholipase L1 (2-acylglycerophosphoglycerol, n-C18:0) (periplasm) | H2O + 1-Acyl-sn-glycero-3-phosphoglycerol octadecanoyl <=> H+ + ocdca + Glycerophosphoglycerol | cytosol_0 | 3.1.1.5 | fig|1736274.4.peg.2987 or fig|1736274.4.peg.2166 or fig|1736274.4.peg.2988 | -
rxn08850_c0: Lysophospholipase L2 (2-acylglycerophosphoglycerol, n-C18:0) | H2O + 2-Acyl-sn-glycero-3-phosphoglycerol octadecanoyl <=> H+ + ocdca + Glycerophosphoglycerol | cytosol_0 | 3.1.1.5 | fig|1736274.4.peg.2166 or fig|1736274.4.peg.2988 or fig|1736274.4.peg.2987 | -
rxn08812_c0: Lysophospholipase L1 (2-acylglycerophosphoglycerol, n-C14:1) (periplasm) | H2O + 1-Acyl-sn-glycero-3-phosphoglycerol tetradec-7-enoyl <=> H+ + Glycerophosphoglycerol + tetradecenoate | cytosol_0 | 3.1.1.5 | fig|1736274.4.peg.2987 or fig|1736274.4.peg.2988 or fig|1736274.4.peg.2166 | -
rxn08846_c0: Lysophospholipase L2 (2-acylglycerophosphoglycerol, n-C14:0) | H2O + 2-Acyl-sn-glycero-3-phosphoglycerol tetradecanoyl <=> H+ + Glycerophosphoglycerol + Myristic acid | cytosol_0 | 3.1.1.5 | fig|1736274.4.peg.2987 or fig|1736274.4.peg.2166 or fig|1736274.4.peg.2988 | -
rxn08851_c0: Lysophospholipase L2 (2-acylglycerophosphoglycerol, n-C18:1) | H2O + 2-Acyl-sn-glycero-3-phosphoglycerol octadec-11-enoyl <=> H+ + Glycerophosphoglycerol + octadecenoate | cytosol_0 | 3.1.1.5 | fig|1736274.4.peg.2987 or fig|1736274.4.peg.2166 or fig|1736274.4.peg.2988 | -
rxn08811_c0: Lysophospholipase L1 (2-acylglycerophosphoglycerol, n-C14:0) (periplasm) | H2O + 1-Acyl-sn-glycero-3-phosphoglycerol tetradecanoyl <=> H+ + Glycerophosphoglycerol + Myristic acid | cytosol_0 | 3.1.1.5 | fig|1736274.4.peg.2166 or fig|1736274.4.peg.2988 or fig|1736274.4.peg.2987 | -
rxn08816_c0: Lysophospholipase L1 (2-acylglycerophosphoglycerol, n-C18:1) (periplasm) | H2O + 1-Acyl-sn-glycero-3-phosphoglycerol octadec-11-enoyl <=> H+ + Glycerophosphoglycerol + octadecenoate | cytosol_0 | 3.1.1.5 | fig|1736274.4.peg.2988 or fig|1736274.4.peg.2166 or fig|1736274.4.peg.2987 | -
rxn08849_c0: Lysophospholipase L2 (2-acylglycerophosphoglycerol, n-C16:1) | H2O + 2-Acyl-sn-glycero-3-phosphoglycerol hexadec-9-enoyl <=> H+ + Glycerophosphoglycerol + hexadecenoate | cytosol_0 | 3.1.1.5 | fig|1736274.4.peg.2987 or fig|1736274.4.peg.2166 or fig|1736274.4.peg.2988 | -
rxn09450_c0: fatty-acid--CoA ligase (hexadecenoate), peroxisomal | ATP + CoA + hexadecenoate => PPi + AMP + Hexadecenoyl-CoA | cytosol_0 | - | fig|1736274.4.peg.2865 or fig|1736274.4.peg.306 or fig|1736274.4.peg.2612 or fig|1736274.4.peg.2415 or fig|1736274.4.peg.4123 | -
rxn08842_c0: Lysophospholipase L2 (2-acylglycerophosphoethanolamine, n-C16:1) | H2O + 2-Acyl-sn-glycero-3-phosphoethanolamine hexadec-9-enoyl <=> H+ + Glycerophosphoethanolamine + hexadecenoate | cytosol_0 | 3.1.1.5 | fig|1736274.4.peg.2166 or fig|1736274.4.peg.2988 or fig|1736274.4.peg.2987 | -
rxn08805_c0: Lysophospholipase L1 (2-acylglycerophosphoethanolamine, n-C14:1) (periplasm) | H2O + 1-Acyl-sn-glycero-3-phosphoethanolamine tetradec-7-enoyl <=> H+ + Glycerophosphoethanolamine + tetradecenoate | cytosol_0 | 3.1.1.5 | fig|1736274.4.peg.2987 or fig|1736274.4.peg.2988 or fig|1736274.4.peg.2166 | -
rxn09448_c0: fatty-acid--CoA ligase (octadecenoate) | ATP + CoA + octadecenoate => PPi + AMP + Octadecenoyl-CoA | cytosol_0 | - | fig|1736274.4.peg.2865 or fig|1736274.4.peg.306 or fig|1736274.4.peg.2612 or fig|1736274.4.peg.2415 or fig|1736274.4.peg.4123 | -
rxn06488_c0: Deoxylimonate A-ring-lactonohydrolase | H2O + Deoxylimonate <=> H+ + Deoxylimononic acid D-ring-lactone | cytosol_0 | 3.1.1.46 | fig|1736274.4.peg.2988 or fig|1736274.4.peg.2166 or fig|1736274.4.peg.2987 | -
rxn10126_c0: succinate dehyrdogenase | FADH2 + Ubiquinone-8 => FAD + H+ + Ubiquinol-8 | cytosol_0 | - | (fig|1736274.4.peg.2282 and fig|1736274.4.peg.2283) or fig|1736274.4.peg.2285 or fig|1736274.4.peg.2284 | -
rxn08084_c0: 1-tetradecanoyl-sn-glycerol 3-phosphate O-acyltransferase (n-C14:0) | H+ + Myristoyl-ACP + 1-tetradecanoyl-sn-glycerol 3-phosphate => ACP + 1,2-ditetradecanoyl-sn-glycerol 3-phosphate | cytosol_0 | 2.3.1.51 | fig|1736274.4.peg.887 or fig|1736274.4.peg.4118 or fig|1736274.4.peg.2832 or fig|1736274.4.peg.4136 | -
rxn00816_c0: Lactose galactohydrolase | H2O + LACT <=> D-Glucose + Galactose | cytosol_0 | 3.2.1.108, 3.2.1.23 | (fig|1736274.4.peg.2403 or fig|1736274.4.peg.525 or fig|1736274.4.peg.3423 or fig|1736274.4.peg.317 or fig|1736274.4.peg.2181 or fig|1736274.4.peg.82) or (fig|1736274.4.peg.317 or fig|1736274.4.peg.2181 or fig|1736274.4.peg.82 or fig|1736274.4.peg.525 or fig|1736274.4.peg.2403 or fig|1736274.4.peg.3423) | -
rxn00223_c0: D glucose aldose ketose isomerase | D-Glucose <=> D-Fructose | cytosol_0 | 5.3.1.5 | fig|1736274.4.peg.1310 or fig|1736274.4.peg.2847 | -
rxn09978_c0: beta-glucosidase (methyl-alpha-D-glucoside) | H2O + alpha-Methyl-D-glucoside <=> D-Glucose + Methanol | cytosol_0 | 3.2.1.21 | fig|1736274.4.peg.3679 or fig|1736274.4.peg.1883 or fig|1736274.4.peg.2193 or fig|1736274.4.peg.399 | -
rxn09979_c0: beta-glucosidase | H2O + beta-Methylglucoside <=> D-Glucose + Methanol | cytosol_0 | 3.2.1.21 | fig|1736274.4.peg.399 or fig|1736274.4.peg.2193 or fig|1736274.4.peg.1883 or fig|1736274.4.peg.3679 | -
rxn00427_c0: methanol hydrogen peroxide oxidoreductase | H2O2 + Methanol <=> 2 H2O + Formaldehyde | cytosol_0 | 1.11.1.21, 1.11.1.6, 1.11.1.7 | fig|1736274.4.peg.3235 or fig|1736274.4.peg.288 | -
rxn03618_c0: formaldehyde:NAD+ oxidoreductase (mycothiol-formylating) | NAD + Formaldehyde + Mycothiol <=> NADH + H+ + S-Formylmycothiol | cytosol_0 | 1.2.1.-, 1.2.1.66 | fig|1736274.4.peg.354 | -
rxn00905_c0: 2 dehydropantoate formaldehyde lyase 3 methyl 2 oxobutanoate forming | 2-Dehydropantoate <=> Formaldehyde + 3-Methyl-2-oxobutanoate | cytosol_0 | 2.1.2.11, 4.1.2.12 | fig|1736274.4.peg.2240 | -
rxn03462_c0: Gal beta1 3GalNAc beta1 4Gal beta1 4Glc beta1 1Cer galactohydrolase | H2O + GA1 <=> Galactose + GA2 | cytosol_0 | 3.2.1.23 | fig|1736274.4.peg.2181 or fig|1736274.4.peg.317 or fig|1736274.4.peg.82 or fig|1736274.4.peg.525 or fig|1736274.4.peg.2403 or fig|1736274.4.peg.3423 | -
rxn06752_c0: rxn06752 | H2O + GM2 <=> Neu5Ac + GA2 | cytosol_0 | 3.2.1.18 | fig|1736274.4.peg.3679 or fig|1736274.4.peg.399 or fig|1736274.4.peg.2193 or fig|1736274.4.peg.1883 | -
rxn06394_c0: rxn06394 | Neu5Ac + LacCer <=> H2O + GM3 | cytosol_0 | 3.2.1.18 | fig|1736274.4.peg.2193 or fig|1736274.4.peg.1883 or fig|1736274.4.peg.399 or fig|1736274.4.peg.3679 | -
rxn03467_c0: rxn03467 | H2O + GT1b <=> Neu5Ac + GD1b | cytosol_0 | 3.2.1.18 | fig|1736274.4.peg.3679 or fig|1736274.4.peg.2193 or fig|1736274.4.peg.1883 or fig|1736274.4.peg.399 | -
rxn06760_c0: rxn06760 | Neu5Ac + GM1 <=> H2O + GD1a | cytosol_0 | 3.2.1.18 | fig|1736274.4.peg.399 or fig|1736274.4.peg.2193 or fig|1736274.4.peg.1883 or fig|1736274.4.peg.3679 | -